bin_010 (David-Lee86/min-com-choc): tRNA processing
Organism: an organism or community that the file does not name
10 reactions and 7 genes.

1. RXN0-6479
   a tRNA precursor with a 5' extension and a long 3' trailer + H2O → a tRNA precursor with a 5' extension and a short 3' extension + a nucleoside 5'-monophosphate  (cytosol)

2. RXN0-6483
   a tRNA precursor with a 5' extension and a short 3' extension → a tRNA precursor with a 5' extension + a ribonucleoside 5'-monophosphate  (cytosol)
   Genes: (bin_010_contig13_175068_175325_-) or (bin_010_contig13_174667_175059_-) or (bin_010_contig4_9926_11182_-)

3. RXN0-6480
   a tRNA precursor with a 5' extension + H2O → an uncharged tRNA + a tRNA fragment  (cytosol)
   Genes: bin_010_contig13_158502_158879_+

4. RNase P
   a tRNA precursor with a 5' extension and a short 3' extension + H2O → a tRNA precursor with a short 3' extension + a tRNA fragment  (cytosol)
   Genes: bin_010_contig13_158502_158879_+

5. RXN0-6484
   a tRNA precursor with a short 3' extension → an uncharged tRNA + a nucleoside 5'-monophosphate  (cytosol)
   Genes: (bin_010_contig13_175068_175325_-) or (bin_010_contig13_174667_175059_-) or (bin_010_contig4_9926_11182_-)

6. RXN0-6482
   a tRNA precursor with a short 3' extension + phosphate → an uncharged tRNA + a ribonucleoside diphosphate  (cytosol)
   Genes: bin_010_contig14_34566_35300_+

7. RXN0-6481
   a tRNA precursor with a 5' extension and a short 3' extension + phosphate → a tRNA precursor with a 5' extension + a ribonucleoside diphosphate  (cytosol)
   Genes: bin_010_contig14_34566_35300_+

8. 5'-exoribonuclease (misleading)
   a tRNA precursor with a 5' extension and a long 3' trailer + H2O → a tRNA precursor with a 5' extension + a ribonucleoside 5'-monophosphate  (cytosol)

9. RXN0-6485
   a polycistronic tRNA precursor + H2O → a tRNA precursor with a 5' extension and a short 3' extension + a polycistronic tRNA precursor  (cytosol)
   Genes: (bin_010_contig26_41646_43676_+) or (bin_010_contig26_47686_48765_+)

10. RXN0-6478
   a polycistronic tRNA precursor + H2O → a tRNA precursor with a 5' extension and a long 3' trailer + a polycistronic tRNA precursor  (cytosol)
   Genes: (bin_010_contig26_41646_43676_+) or (bin_010_contig26_47686_48765_+)